A KEGG organism pathway
Organism: Chryseobacterium sp. D764 (Prokaryotes > Bacteria > Bacteroidota > Chryseobacterium)
Genes are placed on KEGG's reference pathway by orthology. The organism may not use every step.
Only part of this genome's gene assignments is listed here.

Reactions
di-trans,poly-cis-Undecaprenyl diphosphate => di-trans,poly-cis-Undecaprenyl phosphate. di-trans,poly-cis-Undecaprenyl diphosphate + H2O <=> di-trans,poly-cis-Undecaprenyl phosphate + Orthophosphate (R05627, EC 3.6.1.27). Catalysed by undecaprenyl-diphosphatase: KYG33_21695.
UDP-N-acetyl-D-glucosamine + di-trans,poly-cis-Undecaprenyl phosphate => N-Acetyl-alpha-D-glucosaminyl-diphospho-ditrans,octacis-undecaprenol. UDP-N-acetyl-D-glucosamine + di-trans,poly-cis-Undecaprenyl phosphate <=> N-Acetyl-alpha-D-glucosaminyl-diphospho-ditrans,octacis-undecaprenol + UMP (R12859, EC 2.7.8.33). Catalysed by UDP-GlcNAc:undecaprenyl-phosphate/decaprenyl-phosphate GlcNAc-1-phosphate transferase: KYG33_12950.

This pathway is Teichoic acid biosynthesis - Chryseobacterium sp. D764.
KEGG pathway chrd00552
Class: Metabolism > Glycan biosynthesis and metabolism
